filtered-Reactions.tbl (DriesClose/Validation-PaRMMoSaHN): (4Z,7Z,10Z,13Z,16Z)-docosapentaenoate biosynthesis (6-desaturase)
Organism: an organism or community that the file does not name
24 reactions and 3 genes.

- CoA + 3-Oxoadipyl-CoA => Acetyl-CoA + Succinyl-CoA in the cytosol. Succinyl-CoA:acetyl-CoA C-acyltransferase (EC 2.3.1.9, 2.3.1.16), encoded by HFBJIN_02335 or HFBJIN_18645.
- Acetyl-CoA + Propionyl-CoA <=> CoA + 2-Methylacetoacetyl-CoA in the cytosol. acetyl-CoA:propanoyl-CoA 2-C-acetyltransferase (EC 2.3.1.9, 2.3.1.16), encoded by HFBJIN_02335 or HFBJIN_18645.
- Acetyl-CoA + Butyryl-CoA <=> CoA + 3-Oxohexanoyl-CoA in the cytosol. butanoyl-CoA:acetyl-CoA C-butanoyltransferase (EC 2.3.1.9, 2.3.1.16), encoded by HFBJIN_02335 or HFBJIN_18645.
- Acetyl-CoA + Octanoyl-CoA <=> CoA + 3-Oxodecanoyl-CoA in the cytosol. Octanoyl-CoA:acetyl-CoA C-acyltransferase (EC 2.3.1.9, 2.3.1.16), encoded by HFBJIN_02335 or HFBJIN_18645.
- Acetyl-CoA + Myristoyl-CoA <=> CoA + 3-Oxopalmitoyl-CoA in the cytosol. myristoyl-CoA:acetylCoA C-myristoyltransferase (EC 2.3.1.9, 2.3.1.16), encoded by HFBJIN_02335 or HFBJIN_18645.
- Acetyl-CoA + Decanoyl-CoA <=> CoA + 3-Oxododecanoyl-CoA in the cytosol. Decanoyl-CoA:acetyl-CoA C-acyltransferase (EC 2.3.1.9, 2.3.1.16), encoded by HFBJIN_02335 or HFBJIN_18645.
- Acetyl-CoA + Hexanoyl-CoA <=> CoA + 3-Oxooctanoyl-CoA in the cytosol. Hexanoyl-CoA:acetyl-CoA C-acyltransferase (EC 2.3.1.9, 2.3.1.16), encoded by HFBJIN_02335 or HFBJIN_18645.
- CoA + Benzoyl acetyl-CoA <=> H+ + Acetyl-CoA + Benzoyl-CoA in the cytosol. rxn03796 (EC 2.3.1.9, 2.3.1.16), encoded by HFBJIN_02335 or HFBJIN_18645.
- Acetyl-CoA + Acyl-CoA <=> CoA + 3-Oxoacyl-CoA in the cytosol. Acyl-CoA:acetyl-CoA C-acyltransferase (EC 2.3.1.9, 2.3.1.16), encoded by HFBJIN_02335 or HFBJIN_18645.
- Acetyl-CoA + Lauroyl-CoA <=> CoA + 3-Oxotetradecanoyl-CoA in the cytosol. Lauroyl-CoA:acetyl-CoA C-acyltransferase (EC 2.3.1.9, 2.3.1.16), encoded by HFBJIN_02335 or HFBJIN_18645.
- Acetyl-CoA + OPC6-CoA <=> CoA + 3-Oxo-OPC8-CoA in the cytosol. rxn07681 (EC 2.3.1.9, 2.3.1.16), encoded by HFBJIN_02335 or HFBJIN_18645.
- Acetyl-CoA + OPC4-CoA <=> CoA + 3-Oxo-OPC6-CoA in the cytosol. rxn07685 (EC 2.3.1.9, 2.3.1.16), encoded by HFBJIN_02335 or HFBJIN_18645.
- Acetyl-CoA + (+)-7-Isojasmonic acid CoA <=> CoA + 3-Oxo-OPC4-CoA in the cytosol. rxn07689 (EC 2.3.1.9, 2.3.1.16), encoded by HFBJIN_02335 or HFBJIN_18645.
- Acetyl-CoA + (4Z,7Z,10Z,13Z,16Z,19Z)-Docosahexaenoyl-CoA <=> CoA + (6Z,9Z,12Z,15Z,18Z,21Z)-3-Oxotetracosahexa-6,9,12,15,18,21-enoyl-CoA in the cytosol. rxn07727 (EC 2.3.1.9, 2.3.1.16), encoded by HFBJIN_02335 or HFBJIN_18645.
- Acetyl-CoA + (4Z,7Z,10Z,13Z,16Z)-Docosapentaenoyl-CoA <=> CoA + (6Z,9Z,12Z,15Z,18Z)-3-Oxotetracosapenta-6,9,12,15,18-enoyl-CoA in the cytosol. rxn07743 (EC 2.3.1.9, 2.3.1.16), encoded by HFBJIN_02335 or HFBJIN_18645.
- CoA + 7-Methyl-3-oxo-6-octenoyl-CoA <=> Acetyl-CoA + 5-Methylhex-4-enoyl-CoA in the cytosol. 7-methyl-3-oxo-6-octenoyl-CoA:acetyl-CoA C-acyltransferase (EC 2.3.1.9, 2.3.1.16), encoded by HFBJIN_02335 or HFBJIN_18645.
- CoA + 5-Methyl-3-oxo-4-hexenoyl-CoA <=> H+ + Acetyl-CoA + Dimethylacryloyl-CoA in the cytosol. 3-methylcrotonyl-CoA:acetyl-CoA C-acyltransferase (EC 2.3.1.9, 2.3.1.16), encoded by HFBJIN_02335 or HFBJIN_18645.
- CoA + 3alpha,7alpha-Dihydroxy-5beta-24-oxocholestanoyl-CoA => Propionyl-CoA + Chenodeoxyglycocholoyl-CoA in the cytosol. acetyl-CoA C-acyltransferase, putative / 3-ketoacyl-CoA thiolase, putative (EC 2.3.1.9, 2.3.1.16), encoded by HFBJIN_02335 or HFBJIN_18645.
- CoA + 3-Oxostearoyl-CoA => H+ + Acetyl-CoA + Palmitoyl-CoA in the cytosol. 3-ketoacyl-CoA thiolase (EC 2.3.1.9, 2.3.1.16), encoded by HFBJIN_02335 or HFBJIN_18645.
- O2 + Palmitoyl-CoA => H2O2 + (2E)-Hexadecenoyl-CoA in the cytosol. acyl-CoA oxidase (hexadecanoyl-CoA), peroxisomal (EC 1.3.3.6), encoded by HFBJIN_02665.
- H+ + O2 + strcoa => H2O2 + (2E)-Octadecenoyl-CoA in the cytosol. acyl-CoA oxidase (octadecanoyl-CoA), peroxisomal (EC 1.3.3.6), encoded by HFBJIN_02665.
- O2 + Myristoyl-CoA => H2O2 + (2E)-Tetradecenoyl-CoA in the cytosol. acyl-CoA oxidase (EC 1.3.3.6), encoded by HFBJIN_02665.
- O2 + Lauroyl-CoA => H2O2 + (2E)-Dodecenoyl-CoA in the cytosol. acyl-CoA oxidase (dodecanoyl-CoA), peroxisomal (EC 1.3.3.6), encoded by HFBJIN_02665.
- O2 + Decanoyl-CoA => H2O2 + (2E)-Decenoyl-CoA in the cytosol. acyl-CoA oxidase (decanoyl-CoA), peroxisomal (EC 1.3.3.6), encoded by HFBJIN_02665.